Reactions with no subsystem in an organism or community that the file does not name (part 2 of 2)
Subsystem of bin4_IDBA_re-assembly_contigs.fa_assembly.RAST.mdl (vicru93/Community-scale-metabolic-modelling-in-AD), a genome-scale metabolic model of an organism or community that the file does not name. It holds 104 reactions and 230 genes.

reaction | equation | compartment | EC | gene rule | PMID
10-methyl-3-oxo-undecanoyl-ACP:NADP+ oxidoreductase | NADPH + H+ + 10-methyl-3-oxo-undecanoyl-ACP <-> NADP + 10-methyl-3-hydroxy-undecanoyl-ACP | cytosol | 1.1.1.0 | bin4_IDBA_re-assembly_contigs.fa_assembly.RAST.CDS.810_mRNA and bin4_IDBA_re-assembly_contigs.fa_assembly.RAST.CDS.810 | -
5-methyl-3-oxo-hexanoyl-ACP:NADP+ oxidoreductase | NADPH + H+ + 5-methyl-3-oxo-hexanoyl-ACP <-> NADP + 5-methyl-3-hydroxy-hexanoyl-ACP | cytosol | 1.1.1.0 | bin4_IDBA_re-assembly_contigs.fa_assembly.RAST.CDS.810_mRNA and bin4_IDBA_re-assembly_contigs.fa_assembly.RAST.CDS.810 | -
isohexadecanoyl-phosphatidylserine decarboxylase | 2 H+ + Diisohexadecanoylphosphatidylserine -> CO2 + Diisohexadecanoylphosphatidylethanolamine | cytosol | 4.1.1.65 | bin4_IDBA_re-assembly_contigs.fa_assembly.RAST.CDS.1372_mRNA and bin4_IDBA_re-assembly_contigs.fa_assembly.RAST.CDS.1372 | -
Isomaltose 6-alpha-D-glucanohydrolase | H2O + Brachiose -> 2 D-Glucose | cytosol | 3.2.1.10 | bin4_IDBA_re-assembly_contigs.fa_assembly.RAST.CDS.1692 and bin4_IDBA_re-assembly_contigs.fa_assembly.RAST.CDS.1692_mRNA | -
beta-glucosidase (methyl-alpha-D-glucoside) | H2O + alpha-Methyl-D-glucoside <-> D-Glucose + Methanol | cytosol | 3.2.1.21 | bin4_IDBA_re-assembly_contigs.fa_assembly.RAST.CDS.226 and bin4_IDBA_re-assembly_contigs.fa_assembly.RAST.CDS.226_mRNA and bin4_IDBA_re-assembly_contigs.fa_assembly.RAST.CDS.1424 and bin4_IDBA_re-assembly_contigs.fa_assembly.RAST.CDS.1422 and bin4_IDBA_re-assembly_contigs.fa_assembly.RAST.CDS.1424_mRNA | -
beta-glucosidase | H2O + beta-Methylglucoside <-> D-Glucose + Methanol | cytosol | 3.2.1.21 | bin4_IDBA_re-assembly_contigs.fa_assembly.RAST.CDS.226 and bin4_IDBA_re-assembly_contigs.fa_assembly.RAST.CDS.226_mRNA and bin4_IDBA_re-assembly_contigs.fa_assembly.RAST.CDS.1424 and bin4_IDBA_re-assembly_contigs.fa_assembly.RAST.CDS.1422 and bin4_IDBA_re-assembly_contigs.fa_assembly.RAST.CDS.1424_mRNA | -
isotetradecanoyl-1-acylglycerol-3-phosphate O-acyltransferase | fa1coa + 1-isotetradecanoyl-sn-glycerol 3-phosphate -> CoA + H+ + 1,2-diisotetradecanoyl-sn-glycerol 3-phosphate | cytosol | 2.3.1.51 | bin4_IDBA_re-assembly_contigs.fa_assembly.RAST.CDS.852 | -
isotetradecanoyl-phosphatidate cytidylyltransferase | CTP + 1,2-diisotetradecanoyl-sn-glycerol 3-phosphate -> PPi + H+ + CDP-1,2-diisotetradecanoylglycerol | cytosol | 2.7.7.41 | bin4_IDBA_re-assembly_contigs.fa_assembly.RAST.CDS.1751_mRNA and bin4_IDBA_re-assembly_contigs.fa_assembly.RAST.CDS.1751 | -
isotetradecanoyl-Diacylglycerol kinase | ATP + 1,2-Diisotetradecanoyl-sn-glycerol <-> ADP + 1,2-diisotetradecanoyl-sn-glycerol 3-phosphate | cytosol | 2.7.1.107 | bin4_IDBA_re-assembly_contigs.fa_assembly.RAST.CDS.123_mRNA and bin4_IDBA_re-assembly_contigs.fa_assembly.RAST.CDS.123 | -
7-methyl-3-oxo-octanoyl-ACP:NADP+ oxidoreductase | NADPH + H+ + 7-methyl-3-oxo-octanoyl-ACP <-> NADP + 7-methyl-3-hydroxy-octanoyl-ACP | cytosol | 1.1.1.0 | bin4_IDBA_re-assembly_contigs.fa_assembly.RAST.CDS.810_mRNA and bin4_IDBA_re-assembly_contigs.fa_assembly.RAST.CDS.810 | -
aldehyde dehydrogenase (aminoacetaldehyde, NAD) | H2O + NAD + Aminoacetaldehyde -> NADH + Glycine + 2 H+ | cytosol | - | bin4_IDBA_re-assembly_contigs.fa_assembly.RAST.CDS.1021_mRNA and bin4_IDBA_re-assembly_contigs.fa_assembly.RAST.CDS.1021 | -
aminopeptidase | H2O + Ala-Leu -> L-Alanine + L-Leucine | cytosol | 3.4.13.18 | (bin4_IDBA_re-assembly_contigs.fa_assembly.RAST.CDS.576_mRNA and bin4_IDBA_re-assembly_contigs.fa_assembly.RAST.CDS.576) or (bin4_IDBA_re-assembly_contigs.fa_assembly.RAST.CDS.1034_mRNA and bin4_IDBA_re-assembly_contigs.fa_assembly.RAST.CDS.1034) | -
14-methyl-3-oxo-pentadecanoyl-ACP:NADP+ oxidoreductase | NADPH + H+ + 14-methyl-3-oxo-pentadecanoyl-ACP <-> NADP + 14-methyl-3-hydroxy-pentadecanoyl-ACP | cytosol | 1.1.1.0 | bin4_IDBA_re-assembly_contigs.fa_assembly.RAST.CDS.810_mRNA and bin4_IDBA_re-assembly_contigs.fa_assembly.RAST.CDS.810 | -
anteisopentadecanoyl-phosphatidylserine decarboxylase | 2 H+ + Dianteisopentadecanoylphosphatidylserine -> CO2 + Dianteisopentadecanoylphosphatidylethanolamine | cytosol | 4.1.1.65 | bin4_IDBA_re-assembly_contigs.fa_assembly.RAST.CDS.1372_mRNA and bin4_IDBA_re-assembly_contigs.fa_assembly.RAST.CDS.1372 | -
dTDP-6-deoxy-L-mannose:NADP+ 4-oxidoreductase | NADP + GDP-L-rhamnose <-> NADPH + H+ + GDP-4-oxo-L-rhamnose | cytosol | 1.1.1.133 | bin4_IDBA_re-assembly_contigs.fa_assembly.RAST.CDS.968_mRNA and bin4_IDBA_re-assembly_contigs.fa_assembly.RAST.CDS.1524 and bin4_IDBA_re-assembly_contigs.fa_assembly.RAST.CDS.968 and bin4_IDBA_re-assembly_contigs.fa_assembly.RAST.CDS.1524_mRNA | -
6-methyl-3-oxo-octanoyl-ACP:NADP+ oxidoreductase | NADPH + H+ + 6-methyl-3-oxo-octanoyl-ACP <-> NADP + 6-methyl-3-hydroxy-octanoyl-ACP | cytosol | 1.1.1.0 | bin4_IDBA_re-assembly_contigs.fa_assembly.RAST.CDS.810_mRNA and bin4_IDBA_re-assembly_contigs.fa_assembly.RAST.CDS.810 | -
12-methyl-3-oxo-tetra-decanoyl-ACP:NADP+ oxidoreductase | NADPH + H+ + 12-methyl-3-oxo-tetra-decanoyl-ACP <-> NADP + 12-methyl-3-hydroxy-tetra-decanoyl-ACP | cytosol | 1.1.1.0 | bin4_IDBA_re-assembly_contigs.fa_assembly.RAST.CDS.810_mRNA and bin4_IDBA_re-assembly_contigs.fa_assembly.RAST.CDS.810 | -
isohexadecanoyl-Diacylglycerol kinase | ATP + 1,2-Diisohexadecanoyl-sn-glycerol -> ADP + 1,2-diisohexadecanoyl-sn-glycerol 3-phosphate | cytosol | 2.7.1.107 | bin4_IDBA_re-assembly_contigs.fa_assembly.RAST.CDS.123_mRNA and bin4_IDBA_re-assembly_contigs.fa_assembly.RAST.CDS.123 | -
isohexadecanoyl-phosphatidate cytidylyltransferase | CTP + 1,2-diisohexadecanoyl-sn-glycerol 3-phosphate -> PPi + H+ + CDP-1,2-diisohexadecanoylglycerol | cytosol | 2.7.7.41 | bin4_IDBA_re-assembly_contigs.fa_assembly.RAST.CDS.1751_mRNA and bin4_IDBA_re-assembly_contigs.fa_assembly.RAST.CDS.1751 | -
anteisoheptadecanoyl-1-acylglycerol-3-phosphate O-acyltransferase | fa12coa + 1-anteisoheptadecanoyl-sn-glycerol 3-phosphate -> CoA + H+ + 1,2-dianteisoheptadecanoyl-sn-glycerol 3-phosphate | cytosol | 2.3.1.51 | bin4_IDBA_re-assembly_contigs.fa_assembly.RAST.CDS.852 | -
14-methyl-3-oxo-hexa-decanoyl-ACP:NADP+ oxidoreductase | NADPH + H+ + 14-methyl-3-oxo-hexa-decanoyl-ACP <-> NADP + 14-methyl-3-hydroxy-hexa-decanoyl-ACP | cytosol | 1.1.1.0 | bin4_IDBA_re-assembly_contigs.fa_assembly.RAST.CDS.810_mRNA and bin4_IDBA_re-assembly_contigs.fa_assembly.RAST.CDS.810 | -
Maltodextrin glucosidase (dextrin) | 5 H2O + Dextrin -> 6 D-Glucose | cytosol | - | bin4_IDBA_re-assembly_contigs.fa_assembly.RAST.CDS.1692 and bin4_IDBA_re-assembly_contigs.fa_assembly.RAST.CDS.1692_mRNA | -
11-methyl-3-oxo-dodecanoyl-ACP:NADP+ oxidoreductase | NADPH + H+ + 11-methyl-3-oxo-dodecanoyl-ACP <-> NADP + 11-methyl-3-hydroxy-dodecanoyl-ACP | cytosol | 1.1.1.0 | bin4_IDBA_re-assembly_contigs.fa_assembly.RAST.CDS.810_mRNA and bin4_IDBA_re-assembly_contigs.fa_assembly.RAST.CDS.810 | -
isopentadecanoyl-phosphatidylserine decarboxylase | 2 H+ + Diisopentadecanoylphosphatidylserine -> CO2 + Diisopentadecanoylphosphatidylethanolamine | cytosol | 4.1.1.65 | bin4_IDBA_re-assembly_contigs.fa_assembly.RAST.CDS.1372_mRNA and bin4_IDBA_re-assembly_contigs.fa_assembly.RAST.CDS.1372 | -
15-methyl-3-oxo-hexa-decanoyl-ACP:NADP+ oxidoreductase | NADPH + H+ + 15-methyl-3-oxo-hexa-decanoyl-ACP <-> NADP + 15-methyl-3-hydroxy-hexa-decanoyl-ACP | cytosol | 1.1.1.0 | bin4_IDBA_re-assembly_contigs.fa_assembly.RAST.CDS.810_mRNA and bin4_IDBA_re-assembly_contigs.fa_assembly.RAST.CDS.810 | -
isohexadecanoyl-1-acylglycerol-3-phosphate O-acyltransferase | fa6coa + 1-isohexadecanoyl-sn-glycerol 3-phosphate -> CoA + H+ + 1,2-diisohexadecanoyl-sn-glycerol 3-phosphate | cytosol | 2.3.1.51 | bin4_IDBA_re-assembly_contigs.fa_assembly.RAST.CDS.852 | -
anteisopentadecanoyl-Diacylglycerol kinase | ATP + 1,2-Dianteisopentadecanoyl-sn-glycerol <-> ADP + 1,2-dianteisopentadecanoyl-sn-glycerol 3-phosphate | cytosol | 2.7.1.107 | bin4_IDBA_re-assembly_contigs.fa_assembly.RAST.CDS.123_mRNA and bin4_IDBA_re-assembly_contigs.fa_assembly.RAST.CDS.123 | -
anteisopentadecanoyl-phosphatidate cytidylyltransferase | CTP + 1,2-dianteisopentadecanoyl-sn-glycerol 3-phosphate -> PPi + H+ + CDP-1,2-dianteisopentadecanoylglycerol | cytosol | 2.7.7.41 | bin4_IDBA_re-assembly_contigs.fa_assembly.RAST.CDS.1751_mRNA and bin4_IDBA_re-assembly_contigs.fa_assembly.RAST.CDS.1751 | -
9-methyl-3-oxo-decanoyl-ACP:NADP+ oxidoreductase | NADPH + H+ + 9-methyl-3-oxo-decanoyl-ACP <-> NADP + 9-methyl-3-hydroxy-decanoyl-ACP | cytosol | 1.1.1.0 | bin4_IDBA_re-assembly_contigs.fa_assembly.RAST.CDS.810_mRNA and bin4_IDBA_re-assembly_contigs.fa_assembly.RAST.CDS.810 | -
DNA synthesis | 0.516638 dATP + 0.516638 dGTP + 0.516638 dCTP + 0.516638 TTP -> DNA + 2.06655 PPi | cytosol | - | bin4_IDBA_re-assembly_contigs.fa_assembly.RAST.CDS.1170 and bin4_IDBA_re-assembly_contigs.fa_assembly.RAST.CDS.2222 and bin4_IDBA_re-assembly_contigs.fa_assembly.RAST.CDS.1170_mRNA and bin4_IDBA_re-assembly_contigs.fa_assembly.RAST.CDS.173_mRNA and bin4_IDBA_re-assembly_contigs.fa_assembly.RAST.CDS.60 and bin4_IDBA_re-assembly_contigs.fa_assembly.RAST.CDS.63 and bin4_IDBA_re-assembly_contigs.fa_assembly.RAST.CDS.1956_mRNA and bin4_IDBA_re-assembly_contigs.fa_assembly.RAST.CDS.771 and bin4_IDBA_re-assembly_contigs.fa_assembly.RAST.CDS.937_mRNA and bin4_IDBA_re-assembly_contigs.fa_assembly.RAST.CDS.1164 and bin4_IDBA_re-assembly_contigs.fa_assembly.RAST.CDS.487_mRNA and bin4_IDBA_re-assembly_contigs.fa_assembly.RAST.CDS.832 and bin4_IDBA_re-assembly_contigs.fa_assembly.RAST.CDS.900 and bin4_IDBA_re-assembly_contigs.fa_assembly.RAST.CDS.1164_mRNA and bin4_IDBA_re-assembly_contigs.fa_assembly.RAST.CDS.487 and bin4_IDBA_re-assembly_contigs.fa_assembly.RAST.CDS.937 and bin4_IDBA_re-assembly_contigs.fa_assembly.RAST.CDS.1728 and bin4_IDBA_re-assembly_contigs.fa_assembly.RAST.CDS.2221 and bin4_IDBA_re-assembly_contigs.fa_assembly.RAST.CDS.2221_mRNA and bin4_IDBA_re-assembly_contigs.fa_assembly.RAST.CDS.771_mRNA and bin4_IDBA_re-assembly_contigs.fa_assembly.RAST.CDS.1956 and bin4_IDBA_re-assembly_contigs.fa_assembly.RAST.CDS.1826_mRNA and bin4_IDBA_re-assembly_contigs.fa_assembly.RAST.CDS.1335_mRNA and bin4_IDBA_re-assembly_contigs.fa_assembly.RAST.CDS.701 and bin4_IDBA_re-assembly_contigs.fa_assembly.RAST.CDS.1832_mRNA and bin4_IDBA_re-assembly_contigs.fa_assembly.RAST.CDS.1769 and bin4_IDBA_re-assembly_contigs.fa_assembly.RAST.CDS.900_mRNA and bin4_IDBA_re-assembly_contigs.fa_assembly.RAST.CDS.2222_mRNA and bin4_IDBA_re-assembly_contigs.fa_assembly.RAST.CDS.1769_mRNA and bin4_IDBA_re-assembly_contigs.fa_assembly.RAST.CDS.232_mRNA and bin4_IDBA_re-assembly_contigs.fa_assembly.RAST.CDS.232 and bin4_IDBA_re-assembly_contigs.fa_assembly.RAST.CDS.173 and bin4_IDBA_re-assembly_contigs.fa_assembly.RAST.CDS.1335 and bin4_IDBA_re-assembly_contigs.fa_assembly.RAST.CDS.60_mRNA and bin4_IDBA_re-assembly_contigs.fa_assembly.RAST.CDS.63_mRNA and bin4_IDBA_re-assembly_contigs.fa_assembly.RAST.CDS.1728_mRNA and bin4_IDBA_re-assembly_contigs.fa_assembly.RAST.CDS.1826 and bin4_IDBA_re-assembly_contigs.fa_assembly.RAST.CDS.832_mRNA and bin4_IDBA_re-assembly_contigs.fa_assembly.RAST.CDS.701_mRNA and bin4_IDBA_re-assembly_contigs.fa_assembly.RAST.CDS.1832 | -
isotetradecanoyl-phosphatidylserine decarboxylase | 2 H+ + Diisotetradecanoylphosphatidylserine -> CO2 + Diisotetradecanoylphosphatidylethanolamine | cytosol | 4.1.1.65 | bin4_IDBA_re-assembly_contigs.fa_assembly.RAST.CDS.1372_mRNA and bin4_IDBA_re-assembly_contigs.fa_assembly.RAST.CDS.1372 | -
anteisopentadecanoyl-1-acylglycerol-3-phosphate O-acyltransferase | fa4coa + 1-anteisopentadecanoyl-sn-glycerol 3-phosphate -> CoA + H+ + 1,2-dianteisopentadecanoyl-sn-glycerol 3-phosphate | cytosol | 2.3.1.51 | bin4_IDBA_re-assembly_contigs.fa_assembly.RAST.CDS.852 | -
peptide-methionine:thioredoxin-disulfide S-oxidoreductase | H2O + trdox + Peptide-L-methionine <-> trdrd + Peptide-L-methionine (R)-S-oxide | cytosol | 1.8.4.12 | bin4_IDBA_re-assembly_contigs.fa_assembly.RAST.CDS.1668_mRNA and bin4_IDBA_re-assembly_contigs.fa_assembly.RAST.CDS.1668 | -
anteisoheptadecanoyl-phosphatidylserine decarboxylase | 2 H+ + Dianteisoheptadecanoylphosphatidylserine -> CO2 + Dianteisoheptadecanoylphosphatidylethanolamine | cytosol | 4.1.1.65 | bin4_IDBA_re-assembly_contigs.fa_assembly.RAST.CDS.1372_mRNA and bin4_IDBA_re-assembly_contigs.fa_assembly.RAST.CDS.1372 | -
isopentadecanoyl-1-acylglycerol-3-phosphate O-acyltransferase | fa3coa + 1-isopentadecanoyl-sn-glycerol 3-phosphate -> CoA + H+ + 1,2-diisopentadecanoyl-sn-glycerol 3-phosphate | cytosol | 2.3.1.51 | bin4_IDBA_re-assembly_contigs.fa_assembly.RAST.CDS.852 | -
3-(indol-3-yl)pyruvate:ferredoxin oxidoreductase (decarboxylating,CoA-indole-acetylating) | CoA + Indolepyruvate + Oxidizedferredoxin <-> CO2 + S-2-(Indol-3-yl)acetyl-CoA + Reducedferredoxin | cytosol | 1.2.7.8 | bin4_IDBA_re-assembly_contigs.fa_assembly.RAST.CDS.982 and bin4_IDBA_re-assembly_contigs.fa_assembly.RAST.CDS.982_mRNA and bin4_IDBA_re-assembly_contigs.fa_assembly.RAST.CDS.981 and bin4_IDBA_re-assembly_contigs.fa_assembly.RAST.CDS.981_mRNA | -
myristoyl-1-acylglycerol-3-phosphate O-acyltransferase | H+ + Myristoyl-CoA + 1-tetradecanoyl-sn-glycerol 3-phosphate -> CoA + 1,2-ditetradecanoyl-sn-glycerol 3-phosphate | cytosol | 2.3.1.51 | bin4_IDBA_re-assembly_contigs.fa_assembly.RAST.CDS.852 | -
6-methyl-3-oxo-heptanoyl-ACP:NADP+ oxidoreductase | NADPH + H+ + 6-methyl-3-oxo-heptanoyl-ACP <-> NADP + 6-methyl-3-hydroxy-heptanoyl-ACP | cytosol | 1.1.1.0 | bin4_IDBA_re-assembly_contigs.fa_assembly.RAST.CDS.810_mRNA and bin4_IDBA_re-assembly_contigs.fa_assembly.RAST.CDS.810 | -
1,4-alpha-glucan-branching enzyme | Phosphate + Glycogen <-> Glucose-1-phosphate + glycogen(n-1) | cytosol | - | bin4_IDBA_re-assembly_contigs.fa_assembly.RAST.CDS.1334_mRNA and bin4_IDBA_re-assembly_contigs.fa_assembly.RAST.CDS.1334 | -
mRNA synthesis | 0.524496 ATP + 0.644609 GTP + 0.400378 CTP + 0.432409 UTP -> mRNA + 2.00189 PPi | cytosol | - | bin4_IDBA_re-assembly_contigs.fa_assembly.RAST.CDS.1691_mRNA and bin4_IDBA_re-assembly_contigs.fa_assembly.RAST.CDS.572 and bin4_IDBA_re-assembly_contigs.fa_assembly.RAST.CDS.1838_mRNA and bin4_IDBA_re-assembly_contigs.fa_assembly.RAST.CDS.572_mRNA and bin4_IDBA_re-assembly_contigs.fa_assembly.RAST.CDS.1691 and bin4_IDBA_re-assembly_contigs.fa_assembly.RAST.CDS.1729_mRNA and bin4_IDBA_re-assembly_contigs.fa_assembly.RAST.CDS.62 and bin4_IDBA_re-assembly_contigs.fa_assembly.RAST.CDS.605 and bin4_IDBA_re-assembly_contigs.fa_assembly.RAST.CDS.770 and bin4_IDBA_re-assembly_contigs.fa_assembly.RAST.CDS.1729 and bin4_IDBA_re-assembly_contigs.fa_assembly.RAST.CDS.62_mRNA and bin4_IDBA_re-assembly_contigs.fa_assembly.RAST.CDS.1838 and bin4_IDBA_re-assembly_contigs.fa_assembly.RAST.CDS.605_mRNA and bin4_IDBA_re-assembly_contigs.fa_assembly.RAST.CDS.770_mRNA | -
isoheptadecanoyl-phosphatidylserine decarboxylase | 2 H+ + Diisoheptadecanoylphosphatidylserine -> CO2 + Diisoheptadecanoylphosphatidylethanolamine | cytosol | 4.1.1.65 | bin4_IDBA_re-assembly_contigs.fa_assembly.RAST.CDS.1372_mRNA and bin4_IDBA_re-assembly_contigs.fa_assembly.RAST.CDS.1372 | -
8-methyl-3-oxo-decanoyl-ACP:NADP+ oxidoreductase | NADPH + H+ + 8-methyl-3-oxo-decanoyl-ACP <-> NADP + 8-methyl-3-hydroxy-decanoyl-ACP | cytosol | 1.1.1.0 | bin4_IDBA_re-assembly_contigs.fa_assembly.RAST.CDS.810_mRNA and bin4_IDBA_re-assembly_contigs.fa_assembly.RAST.CDS.810 | -
4-methyl-3-oxo-hexanoyl-ACP:NADP+ oxidoreductase | NADPH + H+ + 4-methyl-3-oxo-hexanoyl-ACP <-> NADP + 4-methyl-3-hydroxy-hexanoyl-ACP | cytosol | 1.1.1.0 | bin4_IDBA_re-assembly_contigs.fa_assembly.RAST.CDS.810_mRNA and bin4_IDBA_re-assembly_contigs.fa_assembly.RAST.CDS.810 | -
Cystathionine L-homocysteine-lyase (deaminating) | H2O + Cystathionine -> NH3 + Pyruvate + Homocysteine | cytosol | 4.4.1.8 | bin4_IDBA_re-assembly_contigs.fa_assembly.RAST.CDS.1859 and bin4_IDBA_re-assembly_contigs.fa_assembly.RAST.CDS.1859_mRNA | -
10-methyl-3-oxo-dodecanoyl-ACP:NADP+ oxidoreductase | NADPH + H+ + 10-methyl-3-oxo-dodecanoyl-ACP <-> NADP + 10-methyl-3-hydroxy-dodecanoyl-ACP | cytosol | 1.1.1.0 | bin4_IDBA_re-assembly_contigs.fa_assembly.RAST.CDS.810_mRNA and bin4_IDBA_re-assembly_contigs.fa_assembly.RAST.CDS.810 | -
12-methyl-3-oxo-tridecanoyl-ACP:NADP+ oxidoreductase | NADPH + H+ + 12-methyl-3-oxo-tridecanoyl-ACP <-> NADP + 12-methyl-3-hydroxy-tridecanoyl-ACP | cytosol | 1.1.1.0 | bin4_IDBA_re-assembly_contigs.fa_assembly.RAST.CDS.810_mRNA and bin4_IDBA_re-assembly_contigs.fa_assembly.RAST.CDS.810 | -
palmitoyl-1-acylglycerol-3-phosphate O-acyltransferase | Palmitoyl-CoA + 1-hexadecanoyl-sn-glycerol 3-phosphate -> CoA + 1,2-dihexadecanoyl-sn-glycerol 3-phosphate | cytosol | 2.3.1.51 | bin4_IDBA_re-assembly_contigs.fa_assembly.RAST.CDS.852 | -
[c0] | Formate + 2 H+ + Oxidized-Factor-F420 <-> CO2 + Reduced-Factor-F420 | cytosol | 1.17.98.3 | bin4_IDBA_re-assembly_contigs.fa_assembly.RAST.CDS.1808_mRNA and bin4_IDBA_re-assembly_contigs.fa_assembly.RAST.CDS.1808 | -
trans,trans,cis-geranylgeranyl-diphosphate:isopentenyl-diphosphategeranylgeranylcistransferase | Isopentenyldiphosphate + trans,trans,cis-Geranylgeranyl diphosphate -> PPi + H+ + ditrans,dicis-Pentaprenyl diphosphate | cytosol | 2.5.1.-, 2.5.1.31 | bin4_IDBA_re-assembly_contigs.fa_assembly.RAST.CDS.1752_mRNA and bin4_IDBA_re-assembly_contigs.fa_assembly.RAST.CDS.1752 | -
ditrans,dicis-pentaprenyl-diphosphate:isopentenyl-diphosphatepentaprenylcistransferase | Isopentenyldiphosphate + ditrans,dicis-Pentaprenyl diphosphate -> PPi + H+ + ditrans,tricis-Hexaprenyl diphosphate | cytosol | 2.5.1.-, 2.5.1.31 | bin4_IDBA_re-assembly_contigs.fa_assembly.RAST.CDS.1752_mRNA and bin4_IDBA_re-assembly_contigs.fa_assembly.RAST.CDS.1752 | -
ditrans,tricis-hexaprenyl-diphosphate:isopentenyl-diphosphatehexaprenylcistransferase | Isopentenyldiphosphate + ditrans,tricis-Hexaprenyl diphosphate -> PPi + H+ + ditrans,tetracis-Heptaprenyl diphosphate | cytosol | 2.5.1.-, 2.5.1.31 | bin4_IDBA_re-assembly_contigs.fa_assembly.RAST.CDS.1752_mRNA and bin4_IDBA_re-assembly_contigs.fa_assembly.RAST.CDS.1752 | -
ditrans,tetracis-heptaprenyl-diphosphate:isopentenyl-diphosphateheptaprenylcistransferase | Isopentenyldiphosphate + ditrans,tetracis-Heptaprenyl diphosphate -> PPi + H+ + ditrans,pentacis-Octaprenyl diphosphate | cytosol | 2.5.1.-, 2.5.1.31 | bin4_IDBA_re-assembly_contigs.fa_assembly.RAST.CDS.1752_mRNA and bin4_IDBA_re-assembly_contigs.fa_assembly.RAST.CDS.1752 | -
ditrans,pentacis-octaprenyl-diphosphate:isopentenyl-diphosphateoctaprenylcistransferase | Isopentenyldiphosphate + ditrans,pentacis-Octaprenyl diphosphate -> PPi + H+ + ditrans,hexacis-Nonaprenyl diphosphate | cytosol | 2.5.1.-, 2.5.1.31 | bin4_IDBA_re-assembly_contigs.fa_assembly.RAST.CDS.1752_mRNA and bin4_IDBA_re-assembly_contigs.fa_assembly.RAST.CDS.1752 | -
ditrans,hexacis-nonaprenyl-diphosphate:isopentenyl-diphosphatenonaprenylcistransferase | Isopentenyldiphosphate + ditrans,hexacis-Nonaprenyl diphosphate -> PPi + H+ + all trans Decaprenyl diphosphate | cytosol | 2.5.1.-, 2.5.1.31 | bin4_IDBA_re-assembly_contigs.fa_assembly.RAST.CDS.1752_mRNA and bin4_IDBA_re-assembly_contigs.fa_assembly.RAST.CDS.1752 | -
di-trans,poly-cis-decaprenyl-diphosphate:isopentenyl-diphosphate undecaprenylcistransferase | Isopentenyldiphosphate + all trans Decaprenyl diphosphate -> PPi + H+ + Bactoprenyl diphosphate | cytosol | 2.5.1.-, 2.5.1.31 | bin4_IDBA_re-assembly_contigs.fa_assembly.RAST.CDS.1752_mRNA and bin4_IDBA_re-assembly_contigs.fa_assembly.RAST.CDS.1752 | -
Flavodoxin--NADP(+) reductase | NADP + H+ + Reduced-flavodoxins <-> NADPH + Oxidized-flavodoxins | cytosol | 1.18.1.2, 1.19.1.1 | bin4_IDBA_re-assembly_contigs.fa_assembly.RAST.CDS.2068 | -
rxn04132 | H2O + 5-Hydroxyisourate -> CO2 + H+ + (R)-Allantoin | cytosol | - | - | -
rxn04133 | H2O + 5-Hydroxyisourate -> CO2 + H+ + Allantoin | cytosol | - | - | -
RXN-13329 | NH3 + Glyoxalate -> H2O + Iminoglycine | cytosol | - | - | -
Spermidine synthase | S-Adenosyl-L-methionine + Putrescine -> CO2 + 5-Methylthioadenosine + Spermidine | cytosol | - | - | -
2-Methylpropanoyl-CoA CoA-carbonylmutase | Butyryl-CoA -> Isobutyryl-CoA | cytosol | 5.4.99.13 | - | -
rxn12008 | all-trans-Heptaprenyl diphosphate + Isopentenyldiphosphate -> Farnesylfarnesylgeraniol + PPi + H+ | cytosol | 2.5.1.- | - | -
stearoyl-cardiolipin synthase | 2 Phosphatidylglycerol dioctadecanoyl -> Glycerol + Stearoylcardiolipin (B. subtilis) | cytosol | - | - | -
2-methyl-branched-chain-acyl-CoA:NAD+ 2-oxidoreductase | NADH + H+ + Tiglyl-CoA -> NAD + 2-Methylbutyryl-CoA | cytosol | 1.3.1.52 | - | -